Pathway: Degradation of aromatic compounds - Halichoeres trimaculatus (threespot wrasse)
KEGG pathway htc01220
Organism: Halichoeres trimaculatus (threespot wrasse) (Eukaryotes > Animals > Fishes > other Teleostei)
Genes are placed on KEGG's reference pathway by orthology. The organism may not use every step.
Only part of this genome's gene assignments is listed here.
Class: Pathway map

Reactions
epsilon-Caprolactone => 6-Hydroxyhexanoic acid. epsilon-Caprolactone + H2O <=> 6-Hydroxyhexanoic acid (R03751, EC 3.1.1.17). Catalysed by gluconolactonase: rgn (141785876).
6-Hydroxyhexanoic acid => Adipate semialdehyde. 6-Hydroxyhexanoic acid + NADP+ <=> Adipate semialdehyde + NADPH + H+ (R05231, EC 1.1.1.2). Catalysed by alcohol dehydrogenase (NADP+): akr1a1b (141788740), akr1a1a (141790666).
1-Hydroxymethylnaphthalene => 1-Naphthaldehyde. 1-Hydroxymethylnaphthalene + NAD+ <=> 1-Naphthaldehyde + NADH + H+ (R06917, EC 1.1.1.1). Catalysed by S-(hydroxymethyl)glutathione dehydrogenase / alcohol dehydrogenase: 141806379.
(2-Naphthyl)methanol => 2-Naphthaldehyde. (2-Naphthyl)methanol + NAD+ <=> 2-Naphthaldehyde + NADH + H+ (R06927, EC 1.1.1.1). Catalysed by S-(hydroxymethyl)glutathione dehydrogenase / alcohol dehydrogenase: 141806379.
